Reactions with no subsystem in Hyphomonas neptunium (strain ATCC 15444) (part 4 of 5)
Subsystem of Path2Models BMID000000141959, a genome-scale metabolic model of Hyphomonas neptunium (strain ATCC 15444). It holds 752 reactions and 576 genes.

reaction | equation | compartment | EC | gene rule | PMID
MNXR20342_i | H2O + a trans-Δ2-decenoyl-[acp] <-> an (R)-3-hydroxydecanoyl-[acp] | intracellular | 4.2.1.59 | MetaCyc_GI69_828_MONOMER or MetaCyc_GI69_1964_MONOMER or MetaCyc_GI69_2571_MONOMER | -
MNXR61944_i | H(+) + NADH(2-) + acetyl-CoA(4-) + NADPH + malonyl-CoA <-> CoA + CO(2) + acyl-CoA + NADP(+) + NAD(+) | intracellular | 2.3.1.86 | MetaCyc_GI69_828_MONOMER or MetaCyc_GI69_1964_MONOMER or MetaCyc_GI69_2571_MONOMER | -
MNXR731_i: R03758 | 2 H(+) + L-2-amino-3-oxobutanoate <-> ammonioacetone + CO(2) | intracellular | 1.1.1.103 | - | -
MNXR22886_i | H(+) + 3-methyl-2-oxobutanoate <-> CO(2) + isobutyraldehyde | intracellular | 4.1.1.72 | - | -
MNXR22890_i | H(+) + NADH(2-) + isobutyraldehyde <-> isobutanol + NAD(+) | intracellular | 1.1.1.1 | MetaCyc_GI69_560_MONOMER | -
MNXR23934_i | H(+) + NADH(2-) + a trans-octadec-2-enoyl-[acp] <-> a stearoyl-[acp] + NAD(+) | intracellular | 1.3.1.9 | - | -
MNXR63775_i | H2O + a stearoyl-[acp] <-> H(+) + stearate + holo-[acyl-carrier protein] | intracellular | 3.1.2.14 | - | -
MNXR37887_i | H2O + a palmitoyl-[acp] <-> H(+) + palmitate + holo-[acyl-carrier protein] | intracellular | 3.1.2.14 | - | -
RXN3O-5304 | a stearoyl-[acp] + CoA <-> stearoyl-CoA(4-) + holo-[acyl-carrier protein] | intracellular | - | MetaCyc_GI69_828_MONOMER or MetaCyc_GI69_1964_MONOMER or MetaCyc_GI69_2571_MONOMER | -
MNXR37931_i | a cis-Δ3-decenoyl-[acp] + a malonyl-[acp] <-> a 3-oxo-cis-Δ5-dodecenoyl-[acp] + CO(2) + holo-[acyl-carrier protein] | intracellular | - | MetaCyc_GI69_857_MONOMER | -
MNXR47463_i | CO(2) + an acetoacetyl-[acp] + holo-[acyl-carrier protein] <-> acetyl-[acyl-carrier protein] + a malonyl-[acp] | intracellular | 2.3.1.41 | MetaCyc_GI69_857_MONOMER or MetaCyc_GI69_2381_MONOMER or MetaCyc_GI69_828_MONOMER or MetaCyc_GI69_1964_MONOMER or MetaCyc_GI69_2571_MONOMER | -
MNXR19386_i | CoA + CO(2) + an acetoacetyl-[acp] <-> acetyl-CoA(4-) + a malonyl-[acp] | intracellular | 2.3.1.180 | MetaCyc_GI69_857_MONOMER | -
MNXR62017_i | H(+) + holo-[acyl-carrier protein] + malonyl-CoA <-> CoA + a malonyl-[acp] | intracellular | 2.3.1.39 | MetaCyc_GI69_828_MONOMER or MetaCyc_GI69_1964_MONOMER or MetaCyc_GI69_2161_MONOMER or MetaCyc_GI69_2571_MONOMER | -
MNXR19372_i | CoA + a ribosomal protein-N-acetyl-L-alanine <-> acetyl-CoA(4-) + a ribosomal protein-L-alanine | intracellular | 2.3.1.128 | MetaCyc_GI69_526_MONOMER | -
MNXR21332_i | CoA + 4-hydroxybenzoyl-acetyl-CoA <-> acetyl-CoA(4-) + 4-hydroxybenzoyl-CoA(4-) | intracellular | 2.3.1.16 | MetaCyc_GI69_2707_MONOMER or MetaCyc_GI69_3066_MONOMER or MetaCyc_GI69_3134_MONOMER | -
MNXR63113_i | CoA + 3-oxodecanoyl-CoA <-> acetyl-CoA(4-) + octanoyl-CoA(4-) | intracellular | 2.3.1.16 | MetaCyc_GI69_2707_MONOMER or MetaCyc_GI69_3134_MONOMER | -
MNXR2041_i | diphosphate(3-) + AMP + octanoyl-CoA(4-) <-> CoA + ATP + octanoate | intracellular | 6.2.1.2, 6.2.1.3 | MetaCyc_GI69_167_MONOMER | -
MNXR63219_i | H(+) + a 2(R)-hydroperoxy fatty acid <-> CO(2) + H2O + fatty aldehyde | intracellular | - | - | -
MNXR62640_i | 2 H(+) + 2-Methyl-4-amino-5-hydroxymethylpyrimidine diphosphate + 2-(2-carboxy-4-methylthiazol-5-yl)ethyl phosphate <-> diphosphate(3-) + CO(2) + thiamine(1+) monophosphate(2-) | intracellular | 2.5.1.3 | MetaCyc_GI69_3186_MONOMER | -
MNXR20389_i | glycine + a [glycine-cleavage complex H protein] N6-lipoyl-L-lysine <-> a [glycine-cleavage complex H protein] N6-aminomethyldihydrolipoyl-L-lysine + CO(2) | intracellular | 1.4.4.2 | MetaCyc_GI69_2722_MONOMER or MetaCyc_GI69_2723_MONOMER | -
MNXR64061_i | H(+) + 2-carboxyl-cerotoyl-CoA <-> hexacosanoyl-CoA + CO(2) | intracellular | 6.4.1.3 | MetaCyc_GI69_1007_MONOMER | -
MNXR63796_i | H(+) + a dodecanoyl-[acp] + malonyl-CoA <-> CoA + CO(2) + a 3-oxo-myristoyl-[acp] | intracellular | 2.3.1.41 | MetaCyc_GI69_828_MONOMER or MetaCyc_GI69_1162_MONOMER or MetaCyc_GI69_1964_MONOMER or MetaCyc_GI69_2157_MONOMER or MetaCyc_GI69_2571_MONOMER | -
MNXR63793_i | H(+) + a hexanoyl-[acp] + malonyl-CoA <-> CoA + CO(2) + a 3-oxo-octanoyl-[acp] | intracellular | 2.3.1.41 | MetaCyc_GI69_828_MONOMER or MetaCyc_GI69_1162_MONOMER or MetaCyc_GI69_1964_MONOMER or MetaCyc_GI69_2157_MONOMER or MetaCyc_GI69_2571_MONOMER | -
MNXR23868_i | H(+) + NADPH + a 3-oxo-octanoyl-[acp] <-> a (R)-3-hydroxyoctanoyl-[acp] + NADP(+) | intracellular | 1.1.1.100 | - | -
MNXR20007_i | H2O + a trans oct-2-enoyl-[acp] <-> a (R)-3-hydroxyoctanoyl-[acp] | intracellular | 4.2.1.59 | - | -
MNXR23861_i | H(+) + NADPH + an acetoacetyl-[acp] <-> NADP(+) + a (R)-3-hydroxybutanoyl-[acp] | intracellular | 1.1.1.100 | MetaCyc_GI69_828_MONOMER or MetaCyc_GI69_1964_MONOMER or MetaCyc_GI69_2159_MONOMER or MetaCyc_GI69_2571_MONOMER | -
MNXR20006_i | H2O + a crotonyl-[acp] <-> a (R)-3-hydroxybutanoyl-[acp] | intracellular | 4.2.1.59 | MetaCyc_GI69_828_MONOMER or MetaCyc_GI69_1964_MONOMER or MetaCyc_GI69_2571_MONOMER | -
RXN3O-5293 | a stearoyl-[acp] + NADP(+) <-> a trans-octadec-2-enoyl-[acp] + NADPH + H(+) | intracellular | - | MetaCyc_GI69_828_MONOMER or MetaCyc_GI69_1964_MONOMER or MetaCyc_GI69_2571_MONOMER | -
MNXR3146_i | H(+) + (S)-2-hydroxy-2-ethyl-3-oxobutanoate + NADPH <-> (2R,3R)-2,3-dihydroxy-3-methylpentanoate + NADP(+) | intracellular | 1.1.1.86 | MetaCyc_GI69_447_MONOMER | -
MNXR23883_i | H(+) + NADPH + a trans hexadecenoyl-[acp] <-> a palmitoyl-[acp] + NADP(+) | intracellular | 1.3.1.39 | MetaCyc_GI69_828_MONOMER or MetaCyc_GI69_1964_MONOMER or MetaCyc_GI69_2571_MONOMER | -
MNXR62742_i | H(+) + NADPH + a 3-oxo-docosapentaenoyl [acp] <-> NADP(+) + 3R-hydroxy-docosapentaenoyl [acp] | intracellular | 1.1.1.100 | MetaCyc_GI69_828_MONOMER or MetaCyc_GI69_1964_MONOMER or MetaCyc_GI69_2159_MONOMER or MetaCyc_GI69_2571_MONOMER | -
MNXR19616_i | H(+) + NADPH + a 3-oxoacyl-[acp] <-> NADP(+) + a (3R)-3-hydroxyacyl-[acyl-carrier protein] | intracellular | 1.1.1.100 | MetaCyc_GI69_828_MONOMER or MetaCyc_GI69_1964_MONOMER or MetaCyc_GI69_2159_MONOMER or MetaCyc_GI69_2571_MONOMER | -
MNXR19611_i | H2O + a trans-2-enoyl-[acyl-carrier protein] <-> a (3R)-3-hydroxyacyl-[acyl-carrier protein] | intracellular | 4.2.1.59 | MetaCyc_GI69_828_MONOMER or MetaCyc_GI69_1964_MONOMER or MetaCyc_GI69_2571_MONOMER | -
MNXR23876_i | H(+) + NADPH + a trans dodec-2-enoyl-[acp] <-> NADP(+) + a dodecanoyl-[acp] | intracellular | 1.3.1.39 | - | -
MNXR23952_i | H(+) + NADH(2-) + a trans dodec-2-enoyl-[acp] <-> a dodecanoyl-[acp] + NAD(+) | intracellular | 1.3.1.9 | - | -
MNXR23949_i | H(+) + NADH(2-) + a trans hex-2-enoyl-[acp] <-> a hexanoyl-[acp] + NAD(+) | intracellular | 1.3.1.9 | - | -
MNXR23866_i | H(+) + NADPH + a trans hex-2-enoyl-[acp] <-> NADP(+) + a hexanoyl-[acp] | intracellular | 1.3.1.39 | - | -
MNXR23872_i | H(+) + NADPH + a trans-Δ2-decenoyl-[acp] <-> NADP(+) + a decanoyl-[acp] | intracellular | 1.3.1.39 | - | -
MNXR23862_i | H(+) + NADPH + a crotonyl-[acp] <-> NADP(+) + a butyryl-[acp] | intracellular | 1.3.1.39 | MetaCyc_GI69_828_MONOMER or MetaCyc_GI69_1964_MONOMER or MetaCyc_GI69_2571_MONOMER | -
RXN-14050 | 1-pyrroline-3-hydroxy-5-carboxylate + NADP(+) + 2 H2O <-> NADPH + H(+) + 4-hydroxy-L-glutamate: C5H8NO5 | intracellular | - | MetaCyc_GI69_2334_MONOMER or MetaCyc_GI69_2989_MONOMER | -
MNXR56671_i: acyl-[acyl-carrier-protein]:NAD+ oxidoreductase | H(+) + NADH(2-) + a trans-2-enoyl-[acyl-carrier protein] <-> NAD(+) + acyl-[acyl-carrier protein] | intracellular | 1.3.1.9 | MetaCyc_GI69_2787_MONOMER or MetaCyc_GI69_3288_MONOMER or MetaCyc_GI69_3437_MONOMER | -
RXN66-479 | phytenal: C20H38O + NAD(+) + H2O <-> phytenate: C20H37O2 + NADH(2-) + 2 H(+) | intracellular | - | - | -
MNXR26379_i | 2 H(+) + NADH(2-) + urate <-> 9H-xanthine + H2O + NAD(+) | intracellular | 1.17.1.4 | MetaCyc_GI69_1071_MONOMER | -
MNXR62610_i | H(+) + NADH(2-) + 3-oxodecanoyl-CoA <-> (S)-3-hydroxydecanoyl-CoA + NAD(+) | intracellular | 1.1.1.35 | MetaCyc_GI69_672_MONOMER | -
MNXR62629_i | H(+) + NADH(2-) + 3-oxohexanoyl-CoA <-> (S)-3-hydroxyhexanoyl-CoA + NAD(+) | intracellular | 1.1.1.35 | MetaCyc_GI69_672_MONOMER | -
MNXR21331_i | H(+) + NADH(2-) + 4-hydroxybenzoyl-acetyl-CoA <-> 3-(4-hydroxyphenyl)-3-hydroxy-propionyl-CoA + NAD(+) | intracellular | 1.1.1.35 | MetaCyc_GI69_672_MONOMER | -
MNXR21330_i | H2O + 4-coumaroyl-CoA <-> 3-(4-hydroxyphenyl)-3-hydroxy-propionyl-CoA | intracellular | 4.2.1.17 | MetaCyc_GI69_907_MONOMER or MetaCyc_GI69_937_MONOMER or MetaCyc_GI69_981_MONOMER or MetaCyc_GI69_1107_MONOMER or MetaCyc_GI69_1182_MONOMER or MetaCyc_GI69_1282_MONOMER or MetaCyc_GI69_2017_MONOMER or MetaCyc_GI69_2167_MONOMER or MetaCyc_GI69_2444_MONOMER or MetaCyc_GI69_2750_MONOMER or MetaCyc_GI69_2778_MONOMER or MetaCyc_GI69_3285_MONOMER or MetaCyc_GI69_65_MONOMER or MetaCyc_GI69_566_MONOMER or MetaCyc_GI69_957_MONOMER or MetaCyc_GI69_1824_MONOMER or MetaCyc_GI69_1827_MONOMER or MetaCyc_GI69_2805_MONOMER or MetaCyc_GI69_3376_MONOMER | -
MNXR22345_i | H(+) + NADH(2-) + 3-[(3aS,4S,5R,7aS)-5-hydroxy-7a-methyl-1-oxo-octahydro-1H-inden-4-yl]-3-oxopropanoyl-CoA <-> NAD(+) + 3-[(3aS,4S,5R,7aS)-5-hydroxy-7a-methyl-1-oxo-octahydro-1H-inden-4-yl]-3-hydroxypropanoyl-CoA | intracellular | 1.1.1.35 | MetaCyc_GI69_672_MONOMER | -
MNXR22344_i | H2O + (2E)-3-[(3aS,4S,5R,7aS)-5-hydroxy-7a-methyl-1-oxo-octahydro-1H-inden-4-yl]prop-2-enoyl-CoA <-> 3-[(3aS,4S,5R,7aS)-5-hydroxy-7a-methyl-1-oxo-octahydro-1H-inden-4-yl]-3-hydroxypropanoyl-CoA | intracellular | 4.2.1.- | - | -
MNXR22324_i | H(+) + NADH(2-) + 3,22-dioxochol-4-en-24-oyl-CoA <-> NAD(+) + 22-hydroxy-3-oxochol-4-en-24-oyl-CoA | intracellular | 1.1.1.35 | MetaCyc_GI69_672_MONOMER | -
MNXR55548_i: Dihydrolipoamide:NAD+ oxidoreductase | H(+) + NADH(2-) + lipoamide <-> (R)-dihydrolipoamide + NAD(+) | intracellular | 1.8.1.4 | MetaCyc_GI69_1975_MONOMER or MetaCyc_GI69_3263_MONOMER | -
MNXR22320_i | H(+) + NADH(2-) + 3,24-dioxocholest-4-en-26-oyl-CoA <-> NAD(+) + 24-hydroxy-3-oxocholest-4-en-26-oyl-CoA | intracellular | 1.1.1.35 | MetaCyc_GI69_672_MONOMER | -
MNXR22918_i | H(+) + NADH(2-) + an [apo BCAA dehydrogenase E2 protein] N6-lipoyl-L-lysine <-> an [apo BCAA dehydrogenase E2 protein] N6-dihydrolipoyl-L-lysine + NAD(+) | intracellular | 1.8.1.4 | MetaCyc_GI69_1975_MONOMER or MetaCyc_GI69_3263_MONOMER | -
MNXR37192_i | 2-methylbutanoyl-CoA + an [apo BCAA dehydrogenase E2 protein] N6-dihydrolipoyl-L-lysine <-> [lipoamide acyltransferase] N6-S-[2-methylbutanoyl]dihydrolipoyl-L-lysine + CoA | intracellular | 2.3.1.168 | - | -
MNXR20554_i | (S)-3-methyl-2-oxovalerate + an [apo BCAA dehydrogenase E2 protein] N6-lipoyl-L-lysine <-> [lipoamide acyltransferase] N6-S-[2-methylbutanoyl]dihydrolipoyl-L-lysine + CO(2) | intracellular | 1.2.4.4 | - | -
MNXR55115_i | H(+) + H(+) + 3-ureido-isobutyrate + H2O <-> CO(2) + NH4(+) + (R)-3-aminoisobutyric acid zwitterion | intracellular | 3.5.1.6 | MetaCyc_GI69_2998_MONOMER | -
MNXR32040_i: (S)-3-methyl-2-oxopentanoate:NAD+ 2-oxidoreductase (CoA-methylbutanoylating) | CoA + (S)-3-methyl-2-oxovalerate + NAD(+) <-> NADH(2-) + CO(2) + 2-methylbutanoyl-CoA | intracellular | 1.2.1.-, 1.2.1.25 | MetaCyc_GI69_313_MONOMER | -
MNXR22917_i | H(+) + NADH(2-) + a [2-oxoglutarate dehydrogenase E2 protein] N6-lipoyl-L-lysine <-> a [2-oxoglutarate dehydrogenase E2 protein] N6-dihydrolipoyl-L-lysine + NAD(+) | intracellular | 1.8.1.4 | MetaCyc_GI69_1975_MONOMER or MetaCyc_GI69_3263_MONOMER | -
MNXR61473_i | H(+) + NADH(2-) + a [lipoyl-carrier protein] N6-lipoyl-L-lysine <-> a [lipoyl-carrier protein] N6-dihydrolipoyl-L-lysine + NAD(+) | intracellular | 1.8.1.4 | MetaCyc_GI69_1975_MONOMER or MetaCyc_GI69_3263_MONOMER | -
MNXR22908_i | H(+) + NADH(2-) + 2-methylbutanal <-> 2-methylbutan-1-ol + NAD(+) | intracellular | 1.1.1.1 | MetaCyc_GI69_560_MONOMER | -
MNXR22689_i | H(+) + NADH(2-) + 3-indoleglycolaldehyde <-> NAD(+) + indole-3-glycol | intracellular | 1.1.1.1 | MetaCyc_GI69_560_MONOMER | -
MNXR21032_i | H(+) + NADH(2-) + (5-hydroxyindol-3-yl)acetaldehyde <-> NAD(+) + 5-hydroxytryptophol | intracellular | 1.1.1.1 | MetaCyc_GI69_560_MONOMER | -
MNXR16261_i: 3-Methylbutanol:NAD(P) oxidoreductase | H(+) + NADH(2-) + 3-methylbutanal <-> isoamylol + NAD(+) | intracellular | 1.1.1.1, 1.1.1.265 | MetaCyc_GI69_560_MONOMER | -
RXN66-478 | phytol + NAD(+) <-> phytenal: C20H38O + NADH(2-) + H(+) | intracellular | - | MetaCyc_GI69_560_MONOMER | -
MNXR22348_i | NADH(2-) + H2O <-> (6S)-6beta-hydroxy-1,4,5,6-tetrahydronicotinamide adenine dinucleotide | intracellular | - | - | -
MNXR22349_i | NADH(2-) + H2O <-> (6R)-6beta-hydroxy-1,4,5,6-tetrahydronicotinamide adenine dinucleotide | intracellular | - | - | -
MNXR21100_i | H(+) + NADH(2-) + 3-methoxy-4-hydroxyphenylglycolaldehyde <-> 3-methoxy-4-hydroxyphenylglycol + NAD(+) | intracellular | 1.1.1.1 | MetaCyc_GI69_560_MONOMER | -
MNXR8926_i: Secondary_alcohol:NAD+ oxidoreductase | H(+) + NADH(2-) + ketone <-> a secondary alcohol + NAD(+) | intracellular | 1.1.1.1, 1.1.1.- | MetaCyc_GI69_560_MONOMER | -
MNXR22914_i | H(+) + NADH(2-) + 3-methylthiopropanal <-> 3-methylthiopropanol + NAD(+) | intracellular | 1.1.1.1 | MetaCyc_GI69_560_MONOMER | -
MNXR37719_i | 5,6,7,8-tetrahydrobiopterin + NAD(+) <-> H(+) + NADH(2-) + 7,8-dihydrobiopterin | intracellular | 1.5.1.- | - | -
MNXR37718_i | 4a-hydroxytetrahydrobiopterin <-> H2O + 7,8-dihydrobiopterin | intracellular | 4.2.1.96 | MetaCyc_GI69_3097_MONOMER | -
MNXR61938_i | DNA + NAD(+) + (deoxynucleotides)(m) <-> AMP + beta-nicotinamide D-ribonucleotide + (deoxynucleotides)(m) | intracellular | 6.5.1.2 | MetaCyc_GI69_386_MONOMER | -
MNXR1994_i | caprate + CoA + ATP <-> diphosphate(3-) + AMP + decanoyl-CoA | intracellular | 6.2.1.3 | MetaCyc_GI69_167_MONOMER | -
MNXR4373_i: diphosphate phosphohydrolase | H(+) + 2 phosphate <-> diphosphate(3-) + H2O | intracellular | 3.6.1.1 | MetaCyc_GI69_16_MONOMER or MetaCyc_GI69_1158_MONOMER | -
MNXR62726_i | diphosphate(3-) + AMP + eicosapentaenoyl-CoA <-> CoA + all-cis-5,8,11,14,17-icosapentaenoate + ATP | intracellular | 6.2.1.3 | MetaCyc_GI69_167_MONOMER | -
MNXR62670_i | 2 H(+) + 3-oxocholest-4-en-26-oate + CoA + ATP <-> diphosphate(3-) + AMP + 3-oxocholest-4-en-26-oyl-CoA | intracellular | 6.2.1.3 | MetaCyc_GI69_167_MONOMER | -
MNXR55347_i | diphosphate(3-) + AMP + α-linolenoyl-CoA <-> CoA + ATP + alpha-linolenate | intracellular | 6.2.1.3 | MetaCyc_GI69_167_MONOMER | -
MNXR22341_i | diphosphate(3-) + AMP + 3-[(3aS,4S,7aS)-7a-methyl-1,5-dioxo-octahydro-1H-inden-4-yl]propanoyl-CoA <-> CoA + ATP + 9,17-dioxo-1,2,3,4,10,19-hexanorandrostan-5-oate | intracellular | 6.2.1.3 | MetaCyc_GI69_167_MONOMER | -
MNXR64141_i | diphosphate(3-) + AMP + a 3-methyl-branched 2,3,4-saturated fatty acyl-CoA <-> CoA + ATP + a 3-methyl-branched 2,3,4-saturated fatty acid | intracellular | 6.2.1.- | MetaCyc_GI69_167_MONOMER | -
MNXR2015_i | diphosphate(3-) + AMP + linoleoyl-CoA(4-) <-> CoA + linoleate + ATP | intracellular | 6.2.1.3 | MetaCyc_GI69_167_MONOMER | -
RXN66-483 | a 2-methyl branched 2,3,4-saturated fatty acid: + CoA + ATP <-> a 2-methyl branched 2,3,4-saturated fatty acyl-CoA: + diphosphate(3-) + AMP | intracellular | - | MetaCyc_GI69_167_MONOMER | -
MNXR63196_i | 2 H(+) + diphosphate(3-) + AMP + a [tRNAIle2]-2-lysidine34 <-> a [tRNAIle2]-cytidine34 + ATP + L-lysinium(1+) | intracellular | 6.3.4.19 | MetaCyc_GI69_157_MONOMER | -
MNXR59141_i: Deoxynucleoside triphosphate:DNA deoxynucleotidyltransferase | 2'-deoxyribonucleoside triphosphate + DNA <-> diphosphate(3-) + DNA | intracellular | 2.7.7.31, 2.7.7.49, 2.7.7.7 | MetaCyc_GI69_2467_MONOMER or MetaCyc_GI69_5_MONOMER or MetaCyc_GI69_372_MONOMER or MetaCyc_GI69_563_MONOMER or MetaCyc_GI69_1412_MONOMER or MetaCyc_GI69_1767_MONOMER or MetaCyc_GI69_2287_MONOMER or MetaCyc_GI69_3560_MONOMER | -
MNXR36846_i | DNA <-> DNA + a nucleoside monophosphate | intracellular | 3.1.11.2 | MetaCyc_GI69_3550_MONOMER or MetaCyc_GI69_1936_MONOMER | -
MNXR61670_i | H2O + oligonucleotide <-> a nucleoside monophosphate + oligonucleotide | intracellular | 3.1.4.1 | MetaCyc_GI69_2456_MONOMER | -
MNXR36848_i | a nucleoside monophosphate <-> RNase II degradation substrate mRNA | intracellular | 3.1.13.1 | MetaCyc_GI69_673_MONOMER | -
MNXR37998_i | a tRNA precursor with a 5' extension and a long 3' trailer <-> a tRNA precursor with a 5' extension and a short 3' extension + a nucleoside monophosphate | intracellular | 3.1.13.1 | MetaCyc_GI69_673_MONOMER | -
MNXR24313_i | a polycistronic tRNA precursor <-> a tRNA precursor with a 5' extension and a short 3' extension + a polycistronic tRNA precursor | intracellular | 3.1.26.12 | MetaCyc_GI69_673_MONOMER | -
MNXR37999_i | ribonucleoside diphosphate + a tRNA precursor with a 5' extension <-> a tRNA precursor with a 5' extension and a short 3' extension + phosphate | intracellular | 2.7.7.56 | MetaCyc_GI69_346_MONOMER or MetaCyc_GI69_3316_MONOMER | -
MNXR38001_i | a tRNA precursor with a 5' extension and a short 3' extension <-> a tRNA precursor with a 5' extension + a nucleoside monophosphate | intracellular | 3.1.13.5 | MetaCyc_GI69_2259_MONOMER | -
MNXR37944_i | a tRNA precursor with a 5' extension and a long 3' trailer <-> a tRNA precursor with a 5' extension + a nucleoside monophosphate | intracellular | 3.1.13.1 | MetaCyc_GI69_2281_MONOMER | -
MNXR24308_i | a tRNA precursor with a 5' extension <-> a single-stranded RNA + an uncharged tRNA | intracellular | 3.1.26.5 | MetaCyc_GI69_673_MONOMER or MetaCyc_GI69_413_MONOMER | -
MNXR19661_i | RNase E degradation substrate mRNA <-> a single-stranded RNA | intracellular | 3.1.26.12 | MetaCyc_GI69_673_MONOMER | -
MNXR24321_i | RNase E mRNA processing substrate <-> RNase E processing product mRNA + a single-stranded RNA | intracellular | 3.1.26.12 | MetaCyc_GI69_673_MONOMER | -
MNXR24322_i | 5S rRNA + 2 a single-stranded RNA <-> 9S rRNA | intracellular | 3.1.26.12 | MetaCyc_GI69_673_MONOMER | -
MNXR24323_i | RNase G degradation substrate mRNA <-> 2 a single-stranded RNA | intracellular | 3.1.26.12 | MetaCyc_GI69_673_MONOMER | -
MNXR19663_i | RNase III mRNA processing substrate <-> RNase III processing product mRNA + 2 a single-stranded RNA | intracellular | 3.1.26.3 | MetaCyc_GI69_673_MONOMER or MetaCyc_GI69_877_MONOMER or MetaCyc_GI69_2259_MONOMER | -
MNXR19665_i | a tRNA precursor with a 5' extension and a short 3' extension <-> a single-stranded RNA + a tRNA precursor with a short 3' extension | intracellular | 3.1.26.5 | MetaCyc_GI69_673_MONOMER or MetaCyc_GI69_413_MONOMER | -
MNXR38000_i | ribonucleoside diphosphate + an uncharged tRNA <-> a tRNA precursor with a short 3' extension + phosphate | intracellular | 2.7.7.56 | MetaCyc_GI69_346_MONOMER or MetaCyc_GI69_3316_MONOMER | -
MNXR38002_i | a tRNA precursor with a short 3' extension <-> an uncharged tRNA + a nucleoside monophosphate | intracellular | 3.1.13.5 | MetaCyc_GI69_2259_MONOMER | -
MNXR62054_i | H2O + a dinucleotide (nucleic acid) <-> 2 H(+) + 2 a nucleoside monophosphate | intracellular | 3.6.1.9 | MetaCyc_GI69_2959_MONOMER | -
RXN0-7023 | RNase R degradation substrate RNA: + H2O <-> a nucleoside monophosphate + a diribonucleotide: | intracellular | - | MetaCyc_GI69_2281_MONOMER | -
MNXR61637_i | H2O + single-stranded DNA <-> a single-stranded oligodeoxyribonucleotide + a nucleoside monophosphate | intracellular | 3.1.11.6 | MetaCyc_GI69_920_MONOMER or MetaCyc_GI69_1840_MONOMER | -
MNXR61655_i | H2O + a RNA-DNA hybrid <-> DNA + a nucleoside monophosphate | intracellular | 3.1.26.4 | MetaCyc_GI69_945_MONOMER or MetaCyc_GI69_2756_MONOMER | -
MNXR36394_i: 5'-ribonucleotide phosphohydrolase | H2O + a nucleoside monophosphate <-> ribonucleoside + phosphate | intracellular | 3.1.3.31, 3.1.3.5 | MetaCyc_GI69_509_MONOMER or MetaCyc_GI69_420_MONOMER | -
MNXR36914_i | DNA + 2,6-diamino-5-formamido-4-hydroxypyrimidine <-> a DNA containing ring-opened 7-methylguanine + H2O | intracellular | 3.2.2.23 | MetaCyc_GI69_3275_MONOMER | -
MNXR36856_i | ATP + DNA <-> ADP + a double stranded DNA with 5'-terminal phosphate + phosphate | intracellular | 3.1.21.3 | MetaCyc_GI69_2540_MONOMER | -
MNXR24306_i | a polycistronic tRNA precursor <-> a polycistronic tRNA precursor + a tRNA precursor with a 5' extension and a long 3' trailer | intracellular | 3.1.26.12 | MetaCyc_GI69_673_MONOMER | -
MNXR64146_i | diphosphate(3-) + AMP + a (R)-2-hydroxy straight chain 2,3,4-saturated fatty acyl CoA <-> CoA + ATP + a (R)-2-hydroxy straight chain 2,3,4-saturated fatty acid | intracellular | 6.2.1.- | - | -
MNXR63932_i | H(+) + a 1,2-diacylglycerol-3-phosphate + CTP(3-) <-> diphosphate(3-) + a CDP-2,3,4-saturated-diacylglycerol | intracellular | 2.7.7.41 | MetaCyc_GI69_1773_MONOMER | -
MNXR20176_i | a biotinylated [BCCP monomer] + diphosphate(3-) + AMP <-> a [biotin-carboxyl-carrier protein monomer] + ATP + biotin | intracellular | 6.3.4.15 | MetaCyc_GI69_1759_MONOMER | -
MNXR20224_i | acetate + ATP + a [citrate-lyase] (thiol form) <-> diphosphate(3-) + AMP + a [citrate-lyase] (acetyl form) | intracellular | 6.2.1.22 | - | -
MNXR19391_i | S-acetylphosphopantotheine(2-) + a [citrate-lyase] (thiol form) <-> D-pantetheine 4'-phosphate + a [citrate-lyase] (acetyl form) | intracellular | 2.3.1.49 | - | -
MNXR20227_i | 6 H2O + a [citrate-lyase] (acetyl form) <-> 6 acetate + a [citrate-lyase] (thiol form) | intracellular | 3.1.2.16 | - | -
MNXR585_i: O-acetyl-L-homoserine:methanethiol 3-amino-3-carboxypropyltransferase | H(+) + acetate + L-methionine zwitterion <-> methanethiol + O-acetyl-L-homoserine zwitterion | intracellular | 2.5.1.49, 4.2.99.10 | MetaCyc_GI69_2101_MONOMER or MetaCyc_GI69_2886_MONOMER | -
RXN-14007 | 1-methylthio-xylulose 5-phosphate: C6H11O7PS + 2 H(+) <-> 1-deoxy-D-xylulose 5-phosphate(2-) + methanethiol | intracellular | - | - | -
MNXR17318_i: R07464 | 4-methyl-5-(2-phosphonatooxyethyl)thiazole(2-) <-> C15815 + 1-deoxy-D-xylulose 5-phosphate(2-) + L-tyrosine zwitterion | intracellular | - | HNE_2246 | -
MNXR17319_i: R07465 | 2-iminoacetate + C15815 + L-tyrosine zwitterion <-> 4-methyl-5-(2-phosphonatooxyethyl)thiazole(2-) | intracellular | - | HNE_2246 | -
RXN-13907 | L-phenylalanine + 10-formyltetrahydrofolate(2-) + dioxygen <-> L-tyrosine zwitterion + 10-formyltetrahydrofolate-4a-carbinolamine: C20H21N7O8 | intracellular | - | MetaCyc_GI69_1395_MONOMER | -
MNXR4244_i: L-phenylalanine,tetrahydrobiopterin:oxygen oxidoreductase(4-hydroxylating) | 5,6,7,8-tetrahydrobiopterin + dioxygen + L-phenylalanine <-> 4a-hydroxytetrahydrobiopterin + L-tyrosine zwitterion | intracellular | 1.14.16.1 | MetaCyc_GI69_1395_MONOMER | -
RXN-13908 | 10-formyltetrahydrofolate-4a-carbinolamine: C20H21N7O8 <-> q-10-formyldihydrofolate: C20H19N7O7 + H2O | intracellular | - | MetaCyc_GI69_3097_MONOMER | -
MNXR8828_i: GTP:GTP guanylyltransferase | 2 diphosphate(3-) + c-di-GMP(2-) <-> 2 GTP | intracellular | 2.7.7.65 | MetaCyc_GI69_68_MONOMER or MetaCyc_GI69_74_MONOMER or MetaCyc_GI69_279_MONOMER or MetaCyc_GI69_769_MONOMER or MetaCyc_GI69_1479_MONOMER or MetaCyc_GI69_1507_MONOMER or MetaCyc_GI69_1961_MONOMER or MetaCyc_GI69_1980_MONOMER or MetaCyc_GI69_2100_MONOMER or MetaCyc_GI69_2359_MONOMER or MetaCyc_GI69_2436_MONOMER or MetaCyc_GI69_2559_MONOMER or MetaCyc_GI69_2585_MONOMER or MetaCyc_GI69_2997_MONOMER or MetaCyc_GI69_3505_MONOMER | -
MNXR63715_i | 4-hydroxybenzoate + all-trans-Heptaprenyl diphosphate <-> diphosphate(3-) + 3-heptaprenyl-4-hydroxybenzoate | intracellular | 2.5.1.39 | MetaCyc_GI69_1368_MONOMER | -
MNXR56197_i | H(+) + diphosphate(3-) + 3-decaprenyl-4-hydroxybenzoate <-> 4-hydroxybenzoate + all-trans-decaprenyl diphosphate | intracellular | 2.5.1.39 | MetaCyc_GI69_1368_MONOMER | -
MNXR21421_i | 4-hydroxybenzoate + a polyisoprenyl diphosphate <-> diphosphate(3-) + a 4-hydroxy-3-polyprenylbenzoate | intracellular | 2.5.1.39 | MetaCyc_GI69_1368_MONOMER | -
MNXR63935_i | Dimethylallyl diphosphate + polynucleotide <-> diphosphate(3-) + a tRNA containing N6-dimethylallyladenosine | intracellular | 2.5.1.75 | MetaCyc_GI69_452_MONOMER | -
MNXR5047_i | H2O + thiamine(1+) monophosphate(2-) <-> thiamine(1+) + phosphate | intracellular | 3.1.3.2 | MetaCyc_GI69_1930_MONOMER | -
MNXR57101_i | H(+) + AMP + Thiamine diphosphate <-> ATP + thiamine(1+) | intracellular | 2.7.6.2 | - | -
MNXR18591_i: R09093 | (6R)-5,10-methylenetetrahydrofolate + H2O <-> formaldehyde + (6S)-5,6,7,8-tetrahydrofolate | intracellular | - | - | -
MNXR4427_i: methanol:hydrogen-peroxide oxidoreductase | 2 H2O + formaldehyde <-> methanol + hydrogen peroxide | intracellular | 1.11.1.21, 1.11.1.6, 1.11.1.7 | HNE_2467 or HNE_2115 | -
MNXR21002_i | H(+) + methanol + indole-3-acetate <-> methyl indole-3-acetate + H2O | intracellular | 3.1.1.1 | MetaCyc_GI69_954_MONOMER or MetaCyc_GI69_1211_MONOMER | -
MNXR62209_i | H2O + methyl (-)-jasmonate <-> H(+) + methanol + jasmonate | intracellular | 3.1.1.1 | MetaCyc_GI69_954_MONOMER or MetaCyc_GI69_1211_MONOMER | -
MNXR24752_i | H(+) + methanol + salicylate <-> methyl salicylate + H2O | intracellular | 3.1.1.1 | MetaCyc_GI69_954_MONOMER or MetaCyc_GI69_1211_MONOMER | -
MNXR62026_i | (6S)-5,6,7,8-tetrahydrofolate + N-formylmethionyl-tRNA(fMet) <-> 10-formyltetrahydrofolate(2-) + L-methionyl-tRNA(fMet) | intracellular | 2.1.2.9 | MetaCyc_GI69_513_MONOMER | -
MNXR63861_i | propionate + succinyl-CoA <-> succinate(2-) + propanoyl-CoA | intracellular | 2.8.3.- | - | -
MNXR61879_i | H(+) + CoA + N(2)-(3-carboxylatopropionyl)-L-arginine(1-) <-> L-argininium(1+) + succinyl-CoA | intracellular | 2.3.1.109 | MetaCyc_GI69_1997_MONOMER | -
MNXR63343_i | H(+) + N(2)-succinyl-L-ornithinate(1-) + CoA <-> L-ornithinium(1+) + succinyl-CoA | intracellular | 2.3.1.109 | MetaCyc_GI69_1997_MONOMER | -
MNXR64196_i | H2O + (S)-2,3,4,5-tetrahydrodipicolinate(2-) + succinyl-CoA <-> CoA + L-2-succinylamino-6-oxoheptanedioate(3-) | intracellular | 2.3.1.117 | MetaCyc_GI69_421_MONOMER | -
MNXR56370_i: 2-Acetolactate pyruvate-lyase (carboxylating) | pyruvate + 2-Hydroxyethyl-ThPP <-> H(+) + 2-acetyllactate + Thiamine diphosphate | intracellular | 2.2.1.6 | HNE_0449 or HNE_0451 or HNE_2501 | -
MNXR23690_i | H(+) + menaquinone-7 + S-adenosyl-L-homocysteine <-> demethylmenaquinone-7 + S-adenosyl-L-methionine | intracellular | 2.1.1.163 | MetaCyc_GI69_3274_MONOMER | -
MNXR23710_i | H(+) + S-adenosyl-L-homocysteine + menaquinol-6 <-> S-adenosyl-L-methionine + demethylmenaquinol-6 | intracellular | 2.1.1.163 | MetaCyc_GI69_3274_MONOMER | -
MNXR710_i | H(+) + S-adenosyl-L-homocysteine + menaquinol-8 <-> S-adenosyl-L-methionine + 2-demethylmenaquinol-8 | intracellular | 2.1.1.163 | MetaCyc_GI69_3274_MONOMER | -
MNXR19359_i: R02961 | H(+) + DNA-6-Methyl-Amino-Purines + S-adenosyl-L-homocysteine <-> DNA-Adenines + S-adenosyl-L-methionine | intracellular | 2.1.1.72 | MetaCyc_GI69_1901_MONOMER or MetaCyc_GI69_2543_MONOMER | -
MNXR37108_i | a tetrahydrofolate-glutamate + ATP + L-glutamate <-> a tetrahydrofolate-glutamate + ADP + phosphate | intracellular | 6.3.2.17 | MetaCyc_GI69_3473_MONOMER | -
MNXR37935_i | a 5,10-methylene-tetrahydrofolate + ATP + L-glutamate <-> a 5,10-methylene-tetrahydrofolate + ADP + phosphate | intracellular | 6.3.2.17 | MetaCyc_GI69_3473_MONOMER | -
MNXR62354_i | H(+) + N-acetylmuramoyl-L-alanyl-D-glutamyl-L-lysyl-D-alanine-diphosphoundecaprenyl-N-acetylglucosamine + UDP <-> N-acetylmuramoyl-L-alanyl-γ-D-glutamyl-L-lysyl- D-alanyl-diphosphoundecaprenol + UDP-N-acetyl-alpha-D-glucosamine(2-) | intracellular | 2.4.1.227 | MetaCyc_GI69_3025_MONOMER | -
MNXR37391_i | ditrans,octacis-undecaprenyl phosphate + UDP-N-acetylmuramoyl-L-alanyl-γ-D-glutamyl-L-lysyl-D-alanine <-> N-acetylmuramoyl-L-alanyl-γ-D-glutamyl-L-lysyl- D-alanyl-diphosphoundecaprenol + UMP(2-) | intracellular | 2.7.8.13 | MetaCyc_GI69_3028_MONOMER | -
MNXR36198_i | UDP-N-acetylmuramoyl-L-alanyl-gamma-D-glutamyl-L-lysyl-D-alanyl-D-alanine(3-) + ditrans,octacis-undecaprenyl phosphate <-> undecaprenyldiphosphonato-N-acetylmuramoyl-L-alanyl-D-gamma-glutamyl-L-lysyl-D-alanyl-D-alanine + UMP(2-) | intracellular | 2.7.8.13 | MetaCyc_GI69_3028_MONOMER | -
RXN-14025 | UMP(2-) + H2O <-> uridine + phosphate | intracellular | - | MetaCyc_GI69_509_MONOMER | -
MNXR35070_i | D-alanine zwitterion + UDP-N-acetylmuramoyl-L-alanyl-γ-D-glutamyl-L-lysyl-D-alanine <-> UDP-N-acetylmuramoyl-L-alanyl-gamma-D-glutamyl-L-lysyl-D-alanyl-D-alanine(3-) + H2O | intracellular | 3.4.17.14 | MetaCyc_GI69_1025_MONOMER | -
MNXR26369_i | H(+) + UDP-N-acetylmuramoyl-L-alanyl-gamma-D-glutamyl-L-lysyl-D-alanyl-D-alanine(3-) + ADP + phosphate <-> ATP + D-alanyl-D-alanine + UDP-N-acetylmuramoyl-L-alanyl-D-gamma-glutamyl-L-lysine(3-) | intracellular | 6.3.2.10 | MetaCyc_GI69_3029_MONOMER | -
MNXR21182_i | 4 H2O + 2 a peptidoglycan dimer (mycobacteria) <-> H(+) + a peptidoglycan with D,D cross-links (mycobacteria) + 4 D-alanine zwitterion + ω, mono-trans,octa-cis-decaprenyl diphosphate | intracellular | - | - | -
MNXR21372_i | H(+) + ω, mono-trans,octa-cis-decaprenyl diphosphate + a peptidoglycan dimer (mycobacteria) <-> 2 N-acetylglucosamine--N-acetylmuramyl-(pentapeptide) pyrophosphoryl-decaprenol | intracellular | 2.4.1.- | - | -